One subsystem of SRR9205972.asm1 (Gibbons-Lab/2021_microbiome_course_data), a genome-scale metabolic model of an organism or community that the file does not name: 16 reactions and 9 genes.
The model file names no subsystems; reactions are grouped by the subsystem or pathway that their identifiers have in BiGG, VMH, KEGG or MetaCyc, so a group may be only a fragment of its pathway.

1. Acetyl-CoA C-acyltransferase (hexanoyl-CoA) (r), EC 2.3.1.9
   Acetyl-CoA + Hexanoyl-CoA (n-C6:0CoA) <=> 3-Oxooctanoyl-CoA + CoA  (cytosol)

2. Acetyl-CoA carboxylase, EC 6.4.1.2
   Acetyl-CoA + ATP + Bicarbonate => ADP + H+ + Malonyl CoA + Phosphate  (cytosol)
   Genes: k141_46_102 or k141_46_104 or k141_46_39 or (k141_46_102 and k141_5_326)

3. Malonyl-CoA-ACP transacylase, EC 2.3.1.-, 2.3.1.0, 2.3.1.39, 2.3.1.85, 2.3.1.86
   Acyl carrier protein + Malonyl CoA <=> CoA + Malonyl-[acyl-carrier protein]  (cytosol)
   Genes: k141_32_83 or (k141_14_21 and k141_32_83)

4. Acyl-CoA dehydrogenase (hexanoyl-CoA), EC 1.3.99.3
   FAD + Hexanoyl-CoA (n-C6:0CoA) <=> FADH2 + Trans-Hex-2-enoyl-CoA  (cytosol)
   Genes: k141_46_154

5. Acyl-CoA dehydrogenase (octanoyl-CoA), EC 1.3.3.6, 1.3.8.7, 1.3.8.8, 1.3.99.-, 1.3.99.3
   FAD + Octanoyl-CoA (n-C8:0CoA) <=> FADH2 + Trans-Oct-2-enoyl-CoA  (cytosol)
   Genes: k141_46_154

6. Acyl-CoA dehydrogenase (decanoyl-CoA), EC 1.3.99.3
   Decanoyl-CoA (n-C10:0CoA) + FAD <=> Trans-Dec-2-enoyl-CoA + FADH2  (cytosol)
   Genes: k141_46_154

7. Acyl-CoA dehydrogenase (dodecanoyl-CoA), EC 1.3.3.6, 1.3.8.7, 1.3.8.8, 1.3.99.-, 1.3.99.3
   Dodecanoyl-CoA (n-C12:0CoA) + FAD <=> Trans-Dodec-2-enoyl-CoA + FADH2  (cytosol)
   Genes: k141_46_154

8. Acyl-CoA dehydrogenase (tetradecanoyl-CoA), EC 1.3.3.6, 1.3.8.7, 1.3.8.8, 1.3.8.9, 1.3.99.-, 1.3.99.3
   FAD + Tetradecanoyl-CoA (n-C14:0CoA) <=> FADH2 + Trans-Tetradec-2-enoyl-CoA  (cytosol)
   Genes: k141_46_154

9. 3-cis-2-trans-enoyl-CoA isomerase, EC 5.3.3.8
   Tetradecenoyl-CoA (n-C14:1CoA) <=> Trans-Tetradec-2-enoyl-CoA  (cytosol)

10. Acyl-CoA dehydrogenase (hexadecanoyl-CoA), EC 1.3.3.6, 1.3.8.7, 1.3.8.8, 1.3.8.9, 1.3.99.-, 1.3.99.3
   FAD + Palmitoyl-CoA (n-C16:0CoA) <=> FADH2 + Trans-Hexadec-2-enoyl-CoA  (cytosol)
   Genes: k141_46_154

11. Acyl-CoA dehydrogenase (octadecanoyl-CoA)
   FAD + Stearoyl-CoA (n-C18:0CoA) <=> FADH2 + Trans-Octadec-2-enoyl-CoA  (cytosol)
   Genes: k141_46_154

12. Acetyl-CoA C-acyltransferase (3-oxovaleryl-CoA)
   Acetyl-CoA + Propanoyl-CoA <=> 3-Ocopentanoyl-CoA + CoA  (cytosol)

13. 3-hydroxyacyl-CoA dehydrogenase (3-hydroxyacyl-CoA dehydrogenase (3-oxovaleryl-CoA))
   3-Ocopentanoyl-CoA + H+ + NADH <=> 3-Hydroxypentoyl-CoA + NAD+  (cytosol)

14. 3-hydroxyacyl-CoA dehydratase (3-hydroxypentanoyl-CoA)
   3-Hydroxypentoyl-CoA <=> H2O + Pent-2-enoyl-CoA  (cytosol)

15. Acyl-CoA dehydrogenase (butanoyl-CoA), EC 1.3.3.6, 1.3.8.1, 1.3.8.7, 1.3.99.-, 1.3.99.3
   Butanoyl-CoA + FAD => Crotonoyl-CoA + FADH2  (cytosol)
   Genes: k141_46_154

16. Acyl-CoA dehydrogenase (butanoyl-CoA)
   Crotonoyl-CoA + FADH2 => Butanoyl-CoA + FAD  (cytosol)
   Genes: k141_46_154 or k141_46_155 or k141_46_156

Subsystem: Membrane Lipid Metabolism